OptFlux repository model iAF1260: Anaplerotic Reactions
Organism: Escherichia coli str. K-12 substr. MG1655
8 reactions and 10 genes.

1. Isocitrate lyase (ICL), EC 4.1.3.1
   Isocitrate => Glyoxylate + Succinate  (cytosol)
   Genes: aceA [b4015]

2. malate synthase (MALS), EC 4.1.3.2
   Acetyl CoA + Glyoxylate + H2O => CoA + H + L Malate  (cytosol)
   Genes: aceB [b4014] or glcB [b2976]

3. malic enzyme NAD (ME1), EC 1.1.1.38
   L Malate + NAD+ => CO2 + Nicotinamide adenine dinucleotide reduced + Pyruvate  (cytosol)
   Genes: maeA [b1479]

4. malic enzyme NADP (ME2), EC 1.1.1.40
   L Malate + NADP+ => CO2 + Nicotinamide adenine dinucleotide phosphate reduced + Pyruvate  (cytosol)
   Genes: maeB [b2463]

5. inorganic diphosphatase (PPA), EC 3.6.1.1
   H2O + Diphosphate => H + 2 Phosphate  (cytosol)
   Genes: ppa [b4226] or ppx [b2502] or umpG [b2744]

6. inorganic triphosphatase (PPA2), EC 3.6.1.1
   H2O + Inorganic triphosphate => H + Phosphate + Diphosphate  (cytosol)
   Genes: umpG [b2744] or ppx [b2502]

7. phosphoenolpyruvate carboxylase (PPC), EC 4.1.1.31
   CO2 + H2O + Phosphoenolpyruvate => H + Oxaloacetate + Phosphate  (cytosol)
   Genes: ppc [b3956]

8. phosphoenolpyruvate carboxykinase (PPCK), EC 4.1.1.49
   ATP + Oxaloacetate => ADP + CO2 + Phosphoenolpyruvate  (cytosol)
   Genes: pck [b3403]